1262790.0 (lanl/friendlyNets): Reactions with no subsystem (part 1 of 2)
Organism: Clostridium sp. CAG:277
246 reactions and 192 genes.

1. FACOAL160(ISO), EC 6.2.1.3
   fa6 + ATP + CoA => AMP + fa6coa + PPi  (cytosol)
   Genes: CDE70434.1

2. isohexadecanoyl-1-acylglycerol-3-phosphate O-acyltransferase, EC 2.3.1.51
   1-isohexadecanoyl-sn-glycerol 3-phosphate + fa6coa => CoA + H+ + 1,2-diisohexadecanoyl-sn-glycerol 3-phosphate  (cytosol)
   Genes: CDE70103.1

3. isohexadecanoyl-phosphatidate cytidylyltransferase, EC 2.7.7.41
   1,2-diisohexadecanoyl-sn-glycerol 3-phosphate + CTP => PPi + H+ + CDP-1,2-diisohexadecanoylglycerol  (cytosol)
   Genes: CDE68614.1

4. isohexadecanoyl-CDPdiacylglycerol-serine O-phosphatidyltransferase, EC 2.7.8.8
   CDP-1,2-diisohexadecanoylglycerol + L-Serine => Diisohexadecanoylphosphatidylserine + CMP + 2 H+  (cytosol)
   Genes: CDE69567.1

5. isohexadecanoyl-phosphatidylserine decarboxylase, EC 4.1.1.65
   2 H+ + Diisohexadecanoylphosphatidylserine => Diisohexadecanoylphosphatidylethanolamine + CO2  (cytosol)
   Genes: CDE69566.1

6. isohexadecanoyl-CDPdiacylglycerol:sn-glycerol-3-phosphate 3-phosphatidyltransferase, EC 2.7.8.5
   Glycerol-3-phosphate + CDP-1,2-diisohexadecanoylglycerol <=> CMP + Diisohexadecanoylphosphatidylglycerophosphate  (cytosol)
   Genes: CDE68089.1

7. isohexadecanoyl-Phosphatidylglycerophosphate phosphohydrolase, EC 3.1.3.27
   Diisohexadecanoylphosphatidylglycerophosphate + H2O => Diisohexadecanoylphosphatidylglycerol + Phosphate + H+  (cytosol)
   Genes: CDE68155.1

8. DNA replication
   => DNA replication  (cytosol)
   Genes: (CDE69132.1 and CDE68691.1 and (CDE69368.1 or CDE69794.1) and CDE70529.1 and CDE69038.1 and (CDE69983.1 or CDE68695.1 or CDE68955.1) and CDE68803.1 and CDE68254.1 and CDE68783.1 and CDE68696.1 and CDE69039.1 and (CDE68692.1 or CDE69300.1) and CDE68098.1 and CDE68664.1 and CDE70445.1) or CDE68083.1 or CDE68619.1

9. biomass
   0.00719528 Siroheme + 0.00719528 Mn2+ + 0.00309563 Stearoyllipoteichoic acid (n=24), linked, unsubstituted + 0.00309563 Stearoyllipoteichoic acid (n=24), linked, glucose substituted + 0.00719528 Heme + 0.0251172 Stearoylcardiolipin (B. subtilis) + 0.00309563 Stearoyllipoteichoic acid (n=24), linked, N-acetyl-D-glucosamine + 0.00309563 tcam + 0.00719528 GSH + 0.00309563 Stearoyllipoteichoic acid (n=24), linked, D-alanine substituted + 0.00719528 Cl- + 0.00719528 2-Demethylmenaquinone 8 + 0.0116907 dGTP + 0.00719528 S-Adenosyl-L-methionine + 0.409331 Glycine + 0.176189 L-Phenylalanine + RNA transcription + Protein biosynthesis + 0.161028 L-Proline + 0.00719528 Calomide + 0.00719528 Tetrahydrofolate + 0.00719528 FAD + 0.0544956 L-Tryptophan + 0.0151845 TTP + 0.0424026 GTP + 0.00309563 glycerol teichoic acid (n=45), linked, unsubstituted + 0.11104 L-Tyrosine + 0.0251172 Phosphatidylglycerol dioctadecanoyl + 0.186842 L-Threonine + 0.267561 L-Alanine + 0.00719528 Sulfate + 0.0261242 CTP + 0.261005 L-Glutamine + 0.0251172 phosphatidylethanolamine dioctadecanoyl + 41.2914 ATP + 0.00719528 NADP + 0.056954 L-Cysteine + 0.00719528 Fe2+ + 0.00719528 BIOT + 0.193398 L-Arginine + 0.00719528 Putrescine + 0.34746 L-Leucine + 0.00719528 UDP-N-acetylglucosamine + 0.00719528 CoA + 0.00719528 ACP + 0.00719528 Spermidine + 0.148326 L-Aspartate + 0.00719528 TPP + 0.00309563 glycerol teichoic acid (n=45), linked, D-ala substituted + 0.00719528 Mg + 0.00309563 Bactoprenyl diphosphate + 0.00719528 NAD + DNA replication + 0.261005 L-Glutamate + 0.00309563 Peptidoglycan polymer (n subunits) + 0.0151845 dATP + 0.00719528 FMN + 0.00719528 Ca2+ + 0.00719528 K+ + 0.216753 L-Serine + 0.00719528 Zn2+ + 0.00719528 Menaquinone 8 + 0.307716 L-Valine + 0.148326 L-Asparagine + 41.257 H+ + 0.0819482 L-Histidine + 0.113498 L-Methionine + 0.0116907 dCTP + 0.00719528 Riboflavin + 0.270429 L-Isoleucine + 0.0282247 UTP + 0.00719528 5-Methyltetrahydrofolate + 0.00719528 fe3 + 0.323695 L-Lysine + 0.00719528 10-Formyltetrahydrofolate + 0.00309563 glycerol teichoic acid (n=45), linked, glucose substituted + 0.00719528 Ubiquinone-8 + 0.00719528 Co2+ + 0.00719528 Cu2+ + 0.00719528 Pyridoxal phosphate => 0.00719528 Dimethylbenzimidazole + Biomass + 0.00719528 Cobinamide + 41.2498 Phosphate + 0.00719528 apo-ACP + 41.257 ADP + 0.0123825 Peptidoglycan polymer (n-1 subunits) + 45.354 H2O + 0.184897 PPi  (cytosol)

10. Teichoic acid (glucose substituted) export, EC 3.6.3.40
   Prenol-45n teichoic acid-glucose substituted + Peptidoglycan polymer (n-1 subunits) <=> glycerol teichoic acid (n=45), linked, glucose substituted + H+ + Undecaprenylphosphate  (cytosol)
   Genes: CDE68325.1 or CDE69141.1 or CDE69017.1

11. Teichoic acid (unsubstituted) export, EC 3.6.3.40
   Prenol-45n teichoic acid + Peptidoglycan polymer (n-1 subunits) <=> glycerol teichoic acid (n=45), linked, unsubstituted + H+ + Undecaprenylphosphate  (cytosol)
   Genes: CDE68325.1 or CDE69141.1 or CDE69017.1

12. Teichoic acid (D-alanine substituted) export, EC 3.6.3.40
   Prenol-45n teichoic acid-alanine substituted + Peptidoglycan polymer (n-1 subunits) <=> glycerol teichoic acid (n=45), linked, D-ala substituted + H+ + Undecaprenylphosphate  (cytosol)
   Genes: CDE68325.1 or CDE69141.1 or CDE69017.1

13. Peptidoglycan subunit synthesis
   Undecaprenyl-diphospho-N-acetylmuramoyl--N-acetylglucosamine-L-ala-D-glu-meso-2-6-diaminopimeloyl-D-ala-D-ala + Peptidoglycan polymer (n-1 subunits) <=> Bactoprenyl diphosphate + Peptidoglycan polymer (n subunits)  (cytosol)
   Genes: CDE68029.1 or CDE70018.1 or CDE68530.1

14. aminopeptidase, EC 3.4.13.18
   gly-asp-L + H2O <=> Glycine + L-Aspartate  (cytosol)
   Genes: CDE68337.1

15. Gly-Phe aminopeptidase, EC 3.4.11.2
   Gly-Phe + H2O <=> L-Phenylalanine + Glycine  (cytosol)
   Genes: CDE68337.1

16. aminopeptidase, EC 3.4.13.18
   L-alanylglycine + H2O <=> L-Alanine + Glycine  (cytosol)
   Genes: CDE68337.1

17. Gly-Try aminopeptidase, EC 3.4.11.2
   Gly-Tyr + H2O <=> L-Tyrosine + Glycine  (cytosol)
   Genes: CDE68337.1

18. aminopeptidase, EC 3.4.13.18
   Gly-Gln + H2O <=> Glycine + L-Glutamine  (cytosol)
   Genes: CDE68337.1

19. Gly-Cys aminopeptidase, EC 3.4.11.2
   Gly-Cys + H2O <=> Glycine + L-Cysteine  (cytosol)
   Genes: CDE68337.1

20. methionyl aminopeptidase
   gly-glu-L + H2O <=> L-Glutamate + Glycine  (cytosol)
   Genes: CDE68337.1

21. 10-Formyltetrahydrofolate:L-glutamate ligase (ADP-forming), EC 6.3.2.12, 6.3.2.17
   10-Formyltetrahydrofolate + ATP + L-Glutamate => 10-Formyl-THF-L-glutamate + ADP + Phosphate + H+  (cytosol)
   Genes: CDE69167.1 and CDE69167.1

22. methionyl aminopeptidase
   ala-L-glu-L + H2O <=> L-Glutamate + L-Alanine  (cytosol)
   Genes: CDE68337.1

23. methionyl aminopeptidase
   ala-L-Thr-L + H2O <=> L-Threonine + L-Alanine  (cytosol)
   Genes: CDE68337.1

24. aminopeptidase, EC 3.4.13.18
   Ala-Gln + H2O <=> L-Alanine + L-Glutamine  (cytosol)
   Genes: CDE68337.1

25. aminopeptidase, EC 3.4.13.18
   ala-L-asp-L + H2O <=> L-Alanine + L-Aspartate  (cytosol)
   Genes: CDE68337.1

26. aminopeptidase, EC 3.4.13.18
   Ala-His + H2O <=> L-Alanine + L-Histidine  (cytosol)
   Genes: CDE68337.1

27. methionyl aminopeptidase
   met-L-ala-L + H2O + H+ <=> L-Alanine + L-Methionine  (cytosol)
   Genes: CDE68337.1

28. aminopeptidase, EC 3.4.13.18
   Gly-Met + H2O <=> Glycine + L-Methionine  (cytosol)
   Genes: CDE68337.1

29. Gly-Leu aminopeptidase, EC 3.4.11.2
   Gly-Leu + H2O <=> Glycine + L-Leucine  (cytosol)
   Genes: CDE68337.1

30. methionyl aminopeptidase
   gly-asn-L + H2O <=> L-Asparagine + Glycine  (cytosol)
   Genes: CDE68337.1

31. Sulfate adenyltransferase
   GTP + Sulfate + H2O + ATP => GDP + APS + Phosphate + PPi + H+  (cytosol)
   Genes: (CDE70536.1 or CDE70393.1) and (CDE70392.1 or CDE70537.1)

32. Lysophospholipase L1 (2-acylglycerophosphoethanolamine, n-C16:1) (periplasm), EC 3.1.1.5
   1-Acyl-sn-glycero-3-phosphoethanolamine hexadec-9-enoyl + H2O <=> Glycerophosphoethanolamine + hexadecenoate + H+  (cytosol)
   Genes: CDE69930.1

33. Lysophospholipase L2 (2-acylglycerophosphoethanolamine, n-C12:0), EC 3.1.1.5
   2-Acyl-sn-glycero-3-phosphoethanolamine dodecanoyl + H2O <=> H+ + Glycerophosphoethanolamine + ddca  (cytosol)
   Genes: CDE69930.1

34. Lysophospholipase L1 (2-acylglycerophosphoethanolamine, n-C18:1) (periplasm), EC 3.1.1.5
   L-2-Lysophosphatidylethanolamine + H2O <=> H+ + Glycerophosphoethanolamine + octadecenoate  (cytosol)
   Genes: CDE69930.1

35. Lysophospholipase L2 (2-acylglycerophosphoethanolamine, n-C16:0), EC 3.1.1.5
   2-Acyl-sn-glycero-3-phosphoethanolamine (n-C16:0) + H2O <=> Palmitate + H+ + Glycerophosphoethanolamine  (cytosol)
   Genes: CDE69930.1

36. Lysophospholipase L1 (2-acylglycerophosphotidate, n-C16:0) (periplasm), EC 3.1.1.5
   1-hexadecanoyl-sn-glycerol 3-phosphate + H2O <=> 2 H+ + Glycerol-3-phosphate + Palmitate  (cytosol)
   Genes: CDE69930.1

37. isopentadecanoyl-CDPdiacylglycerol:sn-glycerol-3-phosphate 3-phosphatidyltransferase, EC 2.7.8.5
   Glycerol-3-phosphate + CDP-1,2-diisopentadecanoylglycerol <=> Diisopentadecanoylphosphatidylglycerophosphate + CMP  (cytosol)
   Genes: CDE68089.1

38. isopentadecanoyl-Phosphatidylglycerophosphate phosphohydrolase, EC 3.1.3.27
   H2O + Diisopentadecanoylphosphatidylglycerophosphate => Diisopentadecanoylphosphatidylglycerol + Phosphate + H+  (cytosol)
   Genes: CDE68155.1

39. Lysophospholipase L2 (2-acylglycerophosphotidate, n-C12:0), EC 3.1.1.5
   2-dodecanoyl-sn-glycerol 3-phosphate + H2O <=> ddca + 2 H+ + Glycerol-3-phosphate  (cytosol)
   Genes: CDE69930.1

40. Lysophospholipase L1 (2-acylglycerophosphotidate, n-C12:0) (periplasm), EC 3.1.1.5
   1-dodecanoyl-sn-glycerol 3-phosphate + H2O <=> H+ + Glycerol-3-phosphate + ddca  (cytosol)
   Genes: CDE69930.1

41. Lysophospholipase L2 (2-acylglycerophosphotidate, n-C18:1), EC 3.1.1.5
   2-octadec-11-enoyl-sn-glycerol 3-phosphate + H2O <=> octadecenoate + 2 H+ + Glycerol-3-phosphate  (cytosol)
   Genes: CDE69930.1

42. Lysophospholipase L1 (2-acylglycerophosphotidate, n-C18:1) (periplasm), EC 3.1.1.5
   1-octadec-11-enoyl-sn-glycerol 3-phosphate + H2O <=> 2 H+ + Glycerol-3-phosphate + octadecenoate  (cytosol)
   Genes: CDE69930.1

43. anteisopentadecanoyl-CDPdiacylglycerol:sn-glycerol-3-phosphate 3-phosphatidyltransferase, EC 2.7.8.5
   Glycerol-3-phosphate + CDP-1,2-dianteisopentadecanoylglycerol <=> Dianteisopentadecanoylphosphatidylglycerophosphate + CMP  (cytosol)
   Genes: CDE68089.1

44. anteisopentadecanoyl-Phosphatidylglycerophosphate phosphohydrolase, EC 3.1.3.27
   H2O + Dianteisopentadecanoylphosphatidylglycerophosphate => Dianteisopentadecanoylphosphatidylglycerol + Phosphate + H+  (cytosol)
   Genes: CDE68155.1

45. Phosphatidylglycerol synthase (n-C16:0), EC 2.7.8.5
   CDP-1,2-dihexadecanoylglycerol + Glycerol-3-phosphate <=> Phosphatidylglycerophosphate dihexadecanoyl + CMP  (cytosol)
   Genes: CDE68089.1

46. phosphatidylglycerol phosphate phosphatase (n-C16:0), EC 3.1.3.27
   H2O + Phosphatidylglycerophosphate dihexadecanoyl => Phosphatidylglycerol dihexadecanoyl + Phosphate + H+  (cytosol)
   Genes: CDE68155.1

47. Phosphatidylglycerol synthase (n-C18:1), EC 2.7.8.5
   CDP-1,2-dioctadec-11-enoylglycerol + Glycerol-3-phosphate <=> Phosphatidylglycerophosphate dioctadec-11-enoyl + CMP  (cytosol)
   Genes: CDE68089.1

48. phosphatidylglycerol phosphate phosphatase (n-C18:1), EC 3.1.3.27
   H2O + Phosphatidylglycerophosphate dioctadec-11-enoyl => Phosphatidylglycerol dioctadec-11-enoyl + Phosphate + H+  (cytosol)
   Genes: CDE68155.1

49. Lysophospholipase L2 (2-acylglycerophosphotidate, n-C18:0), EC 3.1.1.5
   2-octadecanoyl-sn-glycerol 3-phosphate + H2O <=> ocdca + 2 H+ + Glycerol-3-phosphate  (cytosol)
   Genes: CDE69930.1

50. Lysophospholipase L1 (2-acylglycerophosphotidate, n-C18:0) (periplasm), EC 3.1.1.5
   H2O + 1-octadecanoyl-sn-glycerol 3-phosphate <=> H+ + Glycerol-3-phosphate + ocdca  (cytosol)
   Genes: CDE69930.1

51. Lysophospholipase L2 (2-acylglycerophosphotidate, n-C16:1), EC 3.1.1.5
   2-hexadec-9-enoyl-sn-glycerol 3-phosphate + H2O <=> 2 H+ + Glycerol-3-phosphate + hexadecenoate  (cytosol)
   Genes: CDE69930.1

52. glycerol-3-phosphate acyltransferase (C12:0), EC 2.3.1.15
   Glycerol-3-phosphate + Dodecanoyl-ACP => ACP + 1-dodecanoyl-sn-glycerol 3-phosphate  (cytosol)
   Genes: CDE70554.1 or CDE70433.1

53. acyl-[acyl-carrier-protein] synthetase  (n-C16:1), EC 6.2.1.20
   ATP + ACP + hexadecenoate => Hexadecenoyl-ACP + PPi + AMP + 2 H+  (cytosol)
   Genes: CDE70554.1 or CDE70433.1

54. 1-hexadec-7-enoyl-sn-glycerol 3-phosphate O-acyltransferase (n-C16:1), EC 2.3.1.51
   1-hexadec-9-enoyl-sn-glycerol 3-phosphate + H+ + Hexadecenoyl-ACP => ACP + 1,2-dihexadec-9-enoyl-sn-glycerol 3-phosphate  (cytosol)
   Genes: CDE70103.1

55. laurate-[acyl-carrier-protein] ligase, EC 6.2.1.20
   ATP + ddca + ACP => PPi + AMP + H+ + Dodecanoyl-ACP  (cytosol)
   Genes: CDE70554.1 or CDE70433.1

56. 1-tetradecanoyl-sn-glycerol 3-phosphate O-acyltransferase (n-C12:0), EC 2.3.1.51
   Dodecanoyl-ACP + H+ + 1-dodecanoyl-sn-glycerol 3-phosphate => 1,2-didodecanoyl-sn-glycerol 3-phosphate + ACP  (cytosol)
   Genes: CDE70103.1

57. acyl-[acyl-carrier-protein] synthetase  (n-C14:1), EC 6.2.1.20
   ATP + ACP + tetradecenoate => PPi + AMP + 2 H+ + Tetradecenoyl-ACP  (cytosol)
   Genes: CDE70554.1 or CDE70433.1

58. 1-tetradec-7-enoyl-sn-glycerol 3-phosphate O-acyltransferase (n-C14:1), EC 2.3.1.51
   Tetradecenoyl-ACP + H+ + 1-tetradec-7-enoyl-sn-glycerol 3-phosphate => ACP + 1,2-ditetradec-7-enoyl-sn-glycerol 3-phosphate  (cytosol)
   Genes: CDE70103.1

59. CDP-diacylglycerol synthetase (n-C14:1), EC 2.7.7.41
   1,2-ditetradec-7-enoyl-sn-glycerol 3-phosphate + CTP => CDP-1,2-ditetradec-7-enoylglycerol + PPi + H+  (cytosol)
   Genes: CDE68614.1

60. Phosphatidylglycerol synthase (n-C14:1), EC 2.7.8.5
   Glycerol-3-phosphate + CDP-1,2-ditetradec-7-enoylglycerol <=> CMP + Phosphatidylglycerophosphate ditetradec-7-enoyl  (cytosol)
   Genes: CDE68089.1

61. phosphatidylglycerol phosphate phosphatase (n-C14:1), EC 3.1.3.27
   Phosphatidylglycerophosphate ditetradec-7-enoyl + H2O => Phosphatidylglycerol ditetradec-7-enoyl + Phosphate + H+  (cytosol)
   Genes: CDE68155.1

62. Phosphatidylserine syntase (n-C14:1), EC 2.7.8.8
   L-Serine + CDP-1,2-ditetradec-7-enoylglycerol => CMP + 2 H+ + phosphatidylserine ditetradec-7-enoyl  (cytosol)
   Genes: CDE69567.1

63. Phosphatidylserine decarboxylase (n-C14:1), EC 4.1.1.65
   phosphatidylserine ditetradec-7-enoyl + 2 H+ => phosphatidylethanolamine ditetradec-7-enoyl + CO2  (cytosol)
   Genes: CDE69566.1

64. glycerol-3-phosphate acyltransferase (C14:1), EC 2.3.1.15
   2 H+ + Glycerol-3-phosphate + Tetradecenoyl-ACP => ACP + 1-tetradec-7-enoyl-sn-glycerol 3-phosphate  (cytosol)
   Genes: CDE70554.1 or CDE70433.1

65. Lysophospholipase L1 (2-acylglycerophosphotidate, n-C14:1) (periplasm), EC 3.1.1.5
   1-tetradec-7-enoyl-sn-glycerol 3-phosphate + H2O => tetradecenoate + 2 H+ + Glycerol-3-phosphate  (cytosol)
   Genes: CDE69930.1

66. Phosphatidylglycerol synthase (n-C18:0), EC 2.7.8.5
   Glycerol-3-phosphate + CDP-1,2-dioctadecanoylglycerol <=> CMP + Phosphatidylglycerophosphate dioctadecanoyl  (cytosol)
   Genes: CDE68089.1

67. phosphatidylglycerol phosphate phosphatase (n-C18:0), EC 3.1.3.27
   Phosphatidylglycerophosphate dioctadecanoyl + H2O => Phosphatidylglycerol dioctadecanoyl + Phosphate + H+  (cytosol)
   Genes: CDE68155.1

68. stearoyl-cardiolipin synthase
   2 Phosphatidylglycerol dioctadecanoyl => Glycerol + Stearoylcardiolipin (B. subtilis)  (cytosol)

69. Lysophospholipase L2 (2-acylglycerophosphotidate, n-C16:0), EC 3.1.1.5
   2-hexadecanoyl-sn-glycerol 3-phosphate + H2O <=> 2 H+ + Glycerol-3-phosphate + Palmitate  (cytosol)
   Genes: CDE69930.1

70. Lysophospholipase L2 (2-acylglycerophosphotidate, n-C14:0), EC 3.1.1.5
   2-tetradecanoyl-sn-glycerol 3-phosphate + H2O <=> 2 H+ + Glycerol-3-phosphate + Myristic acid  (cytosol)
   Genes: CDE69930.1

71. anteisoheptadecanoyl-CDPdiacylglycerol:sn-glycerol-3-phosphate 3-phosphatidyltransferase, EC 2.7.8.5
   Glycerol-3-phosphate + CDP-1,2-dianteisoheptadecanoylglycerol <=> CMP + Dianteisoheptadecanoylphosphatidylglycerophosphate  (cytosol)
   Genes: CDE68089.1

72. anteisoheptadecanoyl-Phosphatidylglycerophosphate phosphohydrolase, EC 3.1.3.27
   Dianteisoheptadecanoylphosphatidylglycerophosphate + H2O => Dianteisoheptadecanoylphosphatidylglycerol + Phosphate + H+  (cytosol)
   Genes: CDE68155.1

73. Phosphatidylglycerol synthase (n-C14:0), EC 2.7.8.5
   Glycerol-3-phosphate + CDP-1,2-ditetradecanoylglycerol <=> CMP + Phosphatidylglycerophosphate ditetradecanoyl  (cytosol)
   Genes: CDE68089.1

74. phosphatidylglycerol phosphate phosphatase (n-C14:0), EC 3.1.3.27
   Phosphatidylglycerophosphate ditetradecanoyl + H2O => Phosphatidylglycerol ditetradecanoyl + Phosphate + H+  (cytosol)
   Genes: CDE68155.1

75. isoheptadecanoyl-CDPdiacylglycerol:sn-glycerol-3-phosphate 3-phosphatidyltransferase, EC 2.7.8.5
   Glycerol-3-phosphate + CDP-1,2-diisoheptadecanoylglycerol <=> CMP + Diisoheptadecanoylphosphatidylglycerophosphate  (cytosol)
   Genes: CDE68089.1

76. isoheptadecanoyl-Phosphatidylglycerophosphate phosphohydrolase, EC 3.1.3.27
   Diisoheptadecanoylphosphatidylglycerophosphate + H2O => Diisoheptadecanoylphosphatidylglycerol + Phosphate + H+  (cytosol)
   Genes: CDE68155.1

77. glycerol-3-phosphate acyltransferase (C16:0), EC 2.3.1.15
   2 H+ + Glycerol-3-phosphate + Palmitoyl-ACP => ACP + 1-hexadecanoyl-sn-glycerol 3-phosphate  (cytosol)
   Genes: CDE70554.1 or CDE70433.1

78. 1-hexadecanoyl-sn-glycerol 3-phosphate O-acyltransferase (n-C16:0), EC 2.3.1.51
   Palmitoyl-ACP + H+ + 1-hexadecanoyl-sn-glycerol 3-phosphate => 1,2-dihexadecanoyl-sn-glycerol 3-phosphate + ACP  (cytosol)
   Genes: CDE70103.1

79. CDP-diacylglycerol synthetase (n-C16:0), EC 2.7.7.41
   CTP + 1,2-dihexadecanoyl-sn-glycerol 3-phosphate => PPi + H+ + CDP-1,2-dihexadecanoylglycerol  (cytosol)
   Genes: CDE68614.1

80. Phosphatidylserine syntase (n-C16:0), EC 2.7.8.8
   L-Serine + CDP-1,2-dihexadecanoylglycerol => CMP + 2 H+ + phosphatidylserine dihexadecanoyl  (cytosol)
   Genes: CDE69567.1

81. Phosphatidylserine decarboxylase (n-C16:0), EC 4.1.1.65
   phosphatidylserine dihexadecanoyl + 2 H+ => phosphatidylethanolamine dihexadecanoyl + CO2  (cytosol)
   Genes: CDE69566.1

82. palmitoyl-1-acylglycerol-3-phosphate O-acyltransferase, EC 2.3.1.51
   Palmitoyl-CoA + 1-hexadecanoyl-sn-glycerol 3-phosphate => CoA + 1,2-dihexadecanoyl-sn-glycerol 3-phosphate  (cytosol)
   Genes: CDE70103.1

83. Lysophospholipase L1 (2-acylglycerophosphotidate, n-C16:1) (periplasm), EC 3.1.1.5
   H2O + 1-hexadec-9-enoyl-sn-glycerol 3-phosphate <=> 2 H+ + Glycerol-3-phosphate + hexadecenoate  (cytosol)
   Genes: CDE69930.1

84. isotetradecanoyl-CDPdiacylglycerol:sn-glycerol-3-phosphate 3-phosphatidyltransferase, EC 2.7.8.5
   Glycerol-3-phosphate + CDP-1,2-diisotetradecanoylglycerol <=> CMP + Diisotetradecanoylphosphatidylglycerophosphate  (cytosol)
   Genes: CDE68089.1

85. isotetradecanoyl-Phosphatidylglycerophosphate phosphohydrolase, EC 3.1.3.27
   Diisotetradecanoylphosphatidylglycerophosphate + H2O => Diisotetradecanoylphosphatidylglycerol + Phosphate + H+  (cytosol)
   Genes: CDE68155.1

86. Lysophospholipase L1 (2-acylglycerophosphotidate, n-C14:0) (periplasm), EC 3.1.1.5
   H2O + 1-tetradecanoyl-sn-glycerol 3-phosphate <=> H+ + Glycerol-3-phosphate + Myristic acid  (cytosol)
   Genes: CDE69930.1

87. Phosphatidylglycerol synthase (n-C12:0), EC 2.7.8.5
   Glycerol-3-phosphate + CDP-1,2-didodecanoylglycerol <=> CMP + Phosphatidylglycerophosphate didodecanoyl  (cytosol)
   Genes: CDE68089.1

88. phosphatidylglycerol phosphate phosphatase (n-C14:0), EC 3.1.3.27
   Phosphatidylglycerophosphate didodecanoyl + H2O => Phosphatidylglycerol didodecanoyl + Phosphate + H+  (cytosol)
   Genes: CDE68155.1

89. Phosphatidylglycerol synthase (n-C16:1), EC 2.7.8.5
   Glycerol-3-phosphate + CDP-1,2-dihexadec-9-enoylglycerol <=> CMP + Phosphatidylglycerophosphate dihexadec-9-enoyl  (cytosol)
   Genes: CDE68089.1

90. phosphatidylglycerol phosphate phosphatase (n-C16:1), EC 3.1.3.27
   Phosphatidylglycerophosphate dihexadec-9-enoyl + H2O => Phosphatidylglycerol dihexadec-9-enoyl + Phosphate + H+  (cytosol)
   Genes: CDE68155.1

91. Lysophospholipase L2 (2-acylglycerophosphoethanolamine, n-C14:0), EC 3.1.1.5
   2-Acyl-sn-glycero-3-phosphoethanolamine tetradecanoyl + H2O <=> Myristic acid + H+ + Glycerophosphoethanolamine  (cytosol)
   Genes: CDE69930.1

92. Lysophospholipase L2 (2-acylglycerophosphoethanolamine, n-C18:1), EC 3.1.1.5
   2-Acyl-sn-glycero-3-phosphoethanolamine octadec-11-enoyl + H2O <=> H+ + Glycerophosphoethanolamine + octadecenoate  (cytosol)
   Genes: CDE69930.1

93. Lysophospholipase L2 (2-acylglycerophosphoethanolamine, n-C18:0), EC 3.1.1.5
   2-Acyl-sn-glycero-3-phosphoethanolamine (n-C18:0) + H2O <=> H+ + Glycerophosphoethanolamine + ocdca  (cytosol)
   Genes: CDE69930.1

94. Lysophospholipase L1 (2-acylglycerophosphoethanolamine, n-C14:0) (periplasm), EC 3.1.1.5
   1-Acyl-sn-glycero-3-phosphoethanolamine tetradecanoyl + H2O <=> H+ + Glycerophosphoethanolamine + Myristic acid  (cytosol)
   Genes: CDE69930.1

95. Lysophospholipase L1 (2-acylglycerophosphoethanolamine, n-C12:0) (periplasm), EC 3.1.1.5
   1-Acyl-sn-glycero-3-phosphoethanolamine dodecanoyl + H2O <=> H+ + Glycerophosphoethanolamine + ddca  (cytosol)
   Genes: CDE69930.1

96. Lysophospholipase L1 (2-acylglycerophosphoethanolamine, n-C16:0) (periplasm), EC 3.1.1.5
   1-Acyl-sn-glycero-3-phosphoethanolamine hexadecanoyl + H2O <=> H+ + Palmitate + Glycerophosphoethanolamine  (cytosol)
   Genes: CDE69930.1

97. Lysophospholipase L1 (2-acylglycerophosphoglycerol, n-C16:0) (periplasm), EC 3.1.1.5
   1-Acyl-sn-glycero-3-phosphoglycerol hexadecanoyl + H2O <=> H+ + Palmitate + Glycerophosphoglycerol  (cytosol)
   Genes: CDE69930.1

98. Lysophospholipase L2 (2-acylglycerophosphoglycerol, n-C16:0), EC 3.1.1.5
   2-Acyl-sn-glycero-3-phosphoglycerol hexadecanoyl + H2O <=> H+ + Palmitate + Glycerophosphoglycerol  (cytosol)
   Genes: CDE69930.1

99. Lysophospholipase L1 (2-acylglycerophosphoglycerol, n-C16:1) (periplasm), EC 3.1.1.5
   1-Acyl-sn-glycero-3-phosphoglycerol hexadec-9-enoyl + H2O <=> Glycerophosphoglycerol + H+ + hexadecenoate  (cytosol)
   Genes: CDE69930.1

100. Lysophospholipase L2 (2-acylglycerophosphoglycerol, n-C12:0), EC 3.1.1.5
   2-Acyl-sn-glycero-3-phosphoglycerol dodecanoyl + H2O <=> H+ + ddca + Glycerophosphoglycerol  (cytosol)
   Genes: CDE69930.1

101. Lysophospholipase L1 (2-acylglycerophosphoglycerol, n-C12:0) (periplasm), EC 3.1.1.5
   1-Acyl-sn-glycero-3-phosphoglycerol dodecanoyl + H2O <=> H+ + ddca + Glycerophosphoglycerol  (cytosol)
   Genes: CDE69930.1

102. Lysophospholipase L1 (2-acylglycerophosphoglycerol, n-C18:0) (periplasm), EC 3.1.1.5
   1-Acyl-sn-glycero-3-phosphoglycerol octadecanoyl + H2O <=> H+ + ocdca + Glycerophosphoglycerol  (cytosol)
   Genes: CDE69930.1

103. Lysophospholipase L2 (2-acylglycerophosphoglycerol, n-C18:0), EC 3.1.1.5
   2-Acyl-sn-glycero-3-phosphoglycerol octadecanoyl + H2O <=> H+ + ocdca + Glycerophosphoglycerol  (cytosol)
   Genes: CDE69930.1

104. Lysophospholipase L1 (2-acylglycerophosphoglycerol, n-C14:1) (periplasm), EC 3.1.1.5
   1-Acyl-sn-glycero-3-phosphoglycerol tetradec-7-enoyl + H2O <=> H+ + Glycerophosphoglycerol + tetradecenoate  (cytosol)
   Genes: CDE69930.1

105. Lysophospholipase L2 (2-acylglycerophosphoglycerol, n-C14:0), EC 3.1.1.5
   2-Acyl-sn-glycero-3-phosphoglycerol tetradecanoyl + H2O <=> H+ + Glycerophosphoglycerol + Myristic acid  (cytosol)
   Genes: CDE69930.1

106. Lysophospholipase L2 (2-acylglycerophosphoglycerol, n-C18:1), EC 3.1.1.5
   2-Acyl-sn-glycero-3-phosphoglycerol octadec-11-enoyl + H2O <=> H+ + Glycerophosphoglycerol + octadecenoate  (cytosol)
   Genes: CDE69930.1

107. Lysophospholipase L1 (2-acylglycerophosphoglycerol, n-C14:0) (periplasm), EC 3.1.1.5
   1-Acyl-sn-glycero-3-phosphoglycerol tetradecanoyl + H2O <=> H+ + Glycerophosphoglycerol + Myristic acid  (cytosol)
   Genes: CDE69930.1

108. Lysophospholipase L1 (2-acylglycerophosphoglycerol, n-C18:1) (periplasm), EC 3.1.1.5
   1-Acyl-sn-glycero-3-phosphoglycerol octadec-11-enoyl + H2O <=> H+ + Glycerophosphoglycerol + octadecenoate  (cytosol)
   Genes: CDE69930.1

109. Lysophospholipase L2 (2-acylglycerophosphoglycerol, n-C16:1), EC 3.1.1.5
   2-Acyl-sn-glycero-3-phosphoglycerol hexadec-9-enoyl + H2O <=> H+ + Glycerophosphoglycerol + hexadecenoate  (cytosol)
   Genes: CDE69930.1

110. fatty-acid--CoA ligase (hexadecenoate), peroxisomal
   ATP + CoA + hexadecenoate => Hexadecenoyl-CoA + PPi + AMP  (cytosol)
   Genes: CDE70434.1

111. Lysophospholipase L2 (2-acylglycerophosphoethanolamine, n-C16:1), EC 3.1.1.5
   2-Acyl-sn-glycero-3-phosphoethanolamine hexadec-9-enoyl + H2O <=> H+ + Glycerophosphoethanolamine + hexadecenoate  (cytosol)
   Genes: CDE69930.1

112. Lysophospholipase L1 (2-acylglycerophosphoethanolamine, n-C14:1) (periplasm), EC 3.1.1.5
   1-Acyl-sn-glycero-3-phosphoethanolamine tetradec-7-enoyl + H2O <=> H+ + Glycerophosphoethanolamine + tetradecenoate  (cytosol)
   Genes: CDE69930.1

113. fatty-acid--CoA ligase (octadecenoate)
   ATP + CoA + octadecenoate => Octadecenoyl-CoA + PPi + AMP  (cytosol)
   Genes: CDE70434.1

114. CDP-diacylglycerol synthetase (n-C12:0), EC 2.7.7.41
   CTP + 1,2-didodecanoyl-sn-glycerol 3-phosphate => CDP-1,2-didodecanoylglycerol + PPi + H+  (cytosol)
   Genes: CDE68614.1

115. Phosphatidylserine syntase (n-C12:0), EC 2.7.8.8
   L-Serine + CDP-1,2-didodecanoylglycerol => CMP + 2 H+ + phosphatidylserine didodecanoyl  (cytosol)
   Genes: CDE69567.1

116. Phosphatidylserine decarboxylase (n-C12:0), EC 4.1.1.65
   phosphatidylserine didodecanoyl + 2 H+ => phosphatidylethanolamine didodecanoyl + CO2  (cytosol)
   Genes: CDE69566.1

117. CDP-diacylglycerol synthetase (n-C16:1), EC 2.7.7.41
   1,2-dihexadec-9-enoyl-sn-glycerol 3-phosphate + CTP => PPi + H+ + CDP-1,2-dihexadec-9-enoylglycerol  (cytosol)
   Genes: CDE68614.1

118. Phosphatidylserine syntase (n-C16:1), EC 2.7.8.8
   CDP-1,2-dihexadec-9-enoylglycerol + L-Serine => phosphatidylserine dihexadec-9-enoyl + CMP + 2 H+  (cytosol)
   Genes: CDE69567.1